Fructose and mannose metabolism in Sutterella parvirubra (metagenomic species pangenome msp_0801)
Subsystem of Gut microbiome atlas model msp_0801, a genome-scale metabolic model of Sutterella parvirubra (metagenomic species pangenome msp_0801). It holds 5 reactions.
The model file names no subsystems; reactions are grouped by the subsystem or pathway that their identifiers have in BiGG, VMH, KEGG or MetaCyc, so a group may be only a fragment of its pathway.

1. L-Fuculose-1-phosphate lactaldehyde-lyase, EC 4.1.2.17
   L-Fuculose1-phosphate <=> Glycerone-phosphate + L-Lactaldehyde  (cytosol)

2. D-Fructose 1-phosphate D-glyceraldehyde-3-phosphate-lyase, EC 4.1.2.13
   D-fructose-1-phosphate => Glycerone-phosphate + D-Glyceraldehyde  (cytosol)

3. ATP:L-rhamnulose 1-phosphotransferase, EC 2.7.1.5
   ATP + L-Rhamnulose <=> ADP + L-Rhamnulose 1-phosphate  (cytosol)

4. Protein-N(pai)-phosphohistidine:sugar N(pai)-phosphotransferase, EC 2.7.1.69
   H+ + D-Mannose + Protein N-pros-phosphohistidine => D-mannose-6-phosphate + Protein histidine  (cytosol)

5. D-Mannose 6-phosphate 1,6-phosphomutase, EC 5.4.2.8
   D-mannose-6-phosphate <=> D-Mannose1-phosphate  (cytosol)